De Novo Triacylglycerol Biosynthesis TG(10:0/16:0/i-12:0) (SMP0101330, PW102370)

Organism: Mus musculus
Category: Metabolite Pathway / Metabolic
Propagated by homology from SMP0031791

Description
A triglyceride (TG, triacylglycerol, TAG, or triacylglyceride) is an ester derived from glycerol and three fatty acids. Triglycerides are the main constituents of body fat in humans and other animals, as well as vegetable fat. They are also present in the blood to enable the bidirectional transference of adipose fat and blood glucose from the liver, and are a major component of human skin oils (Wikipedia). De novo biosynthesis of triglycerides is also known as the phosphatidic acid pathway, and it is mainly associated with the liver and adipose tissue. All membrane-localized enzymes are coloured dark green in the image. First, dihydroxyacetone phosphate (or glycerone phosphate) from glycolysis is used by the cytosolic enzyme glycerol-3-phosphate dehydrogenase [NAD(+)] to synthesize sn-glycerol 3-phosphate. Second, the mitochondrial outer membrane enzyme glycerol-3-phosphate acyltransferase esterifies an acyl-group to the sn-1 position of sn-glycerol 3-phosphate to form 1-acyl-sn-glycerol 3-phosphate (lysophosphatidic acid or LPA). The next three steps are localized to the endoplasmic reticulum membrane. The enzyme 1-acyl-sn-glycerol-3-phosphate acyltransferase converts LPA into phosphatidic acid (1,2-diacyl-sn-glycerol 3-phosphate) by esterifying an acyl-group to the sn-2 position of the glycerol backbone. Next, magnesium-dependent phosphatidate phosphatase catalyzes the conversion of phosphatidic acid into diacylglycerol. Last, the enzyme diacylglycerol O-acyltransferase synthesizes triacylglycerol from diacylglycerol and a fatty acyl-CoA.

Steps
1. NADH + Dihydroxyacetone phosphate + Hydrogen Ion => NAD + Glycerol 3-phosphate; catalysed by Glycerol-3-phosphate dehydrogenase [NAD(+)], cytoplasmic (Gpd1)
2. Decanoyl-CoA + Glycerol 3-phosphate => Coenzyme A + LPA(10:0/0:0); catalysed by Glycerol-3-phosphate acyltransferase 1, mitochondrial (Gpam)
3. Transport: LPA(10:0/0:0) [Mitochondrial Outer Membrane] => LPA(10:0/0:0) [Endoplasmic Reticulum Membrane]
4. Palmityl-CoA + LPA(10:0/0:0) => Coenzyme A + PA(10:0/16:0); catalysed by 1-acyl-sn-glycerol-3-phosphate acyltransferase beta (Agpat2)
5. Water + PA(10:0/16:0) => DG(10:0/16:0/0:0) + Phosphate; catalysed by Phosphatidate phosphatase LPIN1 (Lpin1)
6. DG(10:0/16:0/0:0) + Isododecanoyl-CoA => Coenzyme A + TG(10:0/16:0/i-12:0); catalysed by Diacylglycerol O-acyltransferase 1 (Dgat1)

Linked pathways
Glycolysis via Dihydroxyacetone phosphate

Proteins
Diacylglycerol O-acyltransferase 1 (Dgat1, Q9Z2A7); Glycerol-3-phosphate acyltransferase 1, mitochondrial (Gpam, Q61586); Phosphatidate phosphatase LPIN1 (Lpin1, Q91ZP3); 1-acyl-sn-glycerol-3-phosphate acyltransferase beta (Agpat2, Q8K3K7); Glycerol-3-phosphate dehydrogenase [NAD(+)], cytoplasmic (Gpd1, P13707)

Metabolites
Coenzyme A; DG(10:0/16:0/0:0); Decanoyl-CoA; Dihydroxyacetone phosphate; Glycerol 3-phosphate; Hydrogen Ion; Isododecanoyl-CoA; LPA(10:0/0:0); NAD; NADH; PA(10:0/16:0); Palmityl-CoA; Phosphate; TG(10:0/16:0/i-12:0); Water

References
PMID 8944226, PMID 3027100, PMID 3755721, PMID 3015943, PMID 11792863, PMID 11138012, PMID 16141072